Carbon metabolism - Alloyangia pacifica
KEGG pathway ypac01200
Organism: Alloyangia pacifica (Prokaryotes > Bacteria > Alphaproteobacteria > Alloyangia)
Derived from the reference map by orthology, which does not show that the pathway is active here.
Only part of this genome's gene assignments is listed here.
Class: Pathway map

Carbon metabolism is the most basic aspect of life. This map presents an overall view of central carbon metabolism, where the number of carbons is shown for each compound denoted by a circle, excluding a cofactor (CoA, CoM, THF, or THMPT) that is replaced by an asterisk. The map contains carbon utilization pathways of glycolysis (map00010), pentose phosphate pathway (map00030), and citrate cycle (map00020), and six known carbon fixation pathways (map00710 and map00720) as well as some pathways of methane metabolism (map00680). The six carbon fixation pathways are: (1) reductive pentose phosphate cycle (Calvin cycle) in plants and cyanobacteria that perform oxygenic photosynthesis, (2) reductive citrate cycle in photosynthetic green sulfur bacteria and some chemolithoautotrophs, (3) 3-hydroxypropionate bi-cycle in photosynthetic green nonsulfur bacteria, two variants of 4-hydroxybutyrate pathways in Crenarchaeota called (4) hydroxypropionate-hydroxybutyrate cycle and (5) dicarboxylate-hydroxybutyrate cycle, and (6) reductive acetyl-CoA pathway in methanogenic bacteria.

Ethylmalonyl pathway (module M00373, complete in this genome):
1. Acetyl-CoA <=> Acetoacetyl-CoA. 2 Acetyl-CoA <=> CoA + Acetoacetyl-CoA (R00238, EC 2.3.1.9). Catalysed by acetyl-CoA C-acetyltransferase: CEW88_01005, CEW88_02675, CEW88_10920, CEW88_11070, CEW88_21605, CEW88_23930.
2. Acetoacetyl-CoA <=> (R)-3-Hydroxybutanoyl-CoA. (R)-3-Hydroxybutanoyl-CoA + NADP+ <=> Acetoacetyl-CoA + NADPH + H+ (R01977, EC 1.1.1.36). Catalysed by acetoacetyl-CoA reductase: CEW88_02670.
3. (R)-3-Hydroxybutanoyl-CoA <=> Crotonoyl-CoA. (R)-3-Hydroxybutanoyl-CoA <=> Crotonoyl-CoA + H2O (R03027, EC 4.2.1.55). Catalysed by 3-hydroxybutyryl-CoA dehydratase: CEW88_17295.
4. Crotonoyl-CoA => (2S)-Ethylmalonyl-CoA. (2S)-Ethylmalonyl-CoA + NADP+ <=> Crotonoyl-CoA + CO2 + NADPH + H+ (R09291, EC 1.3.1.85). Catalysed by crotonyl-CoA carboxylase/reductase: ccrA (CEW88_11095).
5. (2S)-Ethylmalonyl-CoA <=> (2R)-Ethylmalonyl-CoA (R09979, EC 5.1.99.1). Catalysed by methylmalonyl-CoA/ethylmalonyl-CoA epimerase: mce (CEW88_12800).
6. (2R)-Ethylmalonyl-CoA <=> (2S)-Methylsuccinyl-CoA (R09292, EC 5.4.99.63). Catalysed by ethylmalonyl-CoA mutase: CEW88_11100.
7. (2S)-Methylsuccinyl-CoA => 2-Methylfumaryl-CoA. (2S)-Methylsuccinyl-CoA + Electron-transferring flavoprotein <=> 2-Methylfumaryl-CoA + Reduced electron-transferring flavoprotein (R09293, EC 1.3.8.12). Catalysed by (2S)-methylsuccinyl-CoA dehydrogenase: CEW88_03080.
8. 2-Methylfumaryl-CoA <=> L-erythro-3-Methylmalyl-CoA. L-erythro-3-Methylmalyl-CoA <=> 2-Methylfumaryl-CoA + H2O (R05076, EC 4.2.1.148). Catalysed by 2-methylfumaryl-CoA hydratase: CEW88_11150.
9. L-erythro-3-Methylmalyl-CoA <=> Propanoyl-CoA + Glyoxylate. Propanoyl-CoA + Glyoxylate <=> L-erythro-3-Methylmalyl-CoA (R00934, EC 4.1.3.24). Catalysed by malyl-CoA/(S)-citramalyl-CoA lyase: CEW88_13335.
10. Glyoxylate <=> L-Malyl-CoA. L-Malyl-CoA <=> Acetyl-CoA + Glyoxylate (R00473, EC 4.1.3.24). Catalysed by malyl-CoA/(S)-citramalyl-CoA lyase: CEW88_13335.
11. L-Malyl-CoA => (S)-Malate. L-Malyl-CoA + H2O <=> (S)-Malate + CoA (R10612, EC 3.1.2.30). Catalysed by (3S)-malyl-CoA thioesterase: CEW88_11165.
12. From the product of step 9: Propanoyl-CoA => (S)-Methylmalonyl-CoA. ATP + Propanoyl-CoA + HCO3- <=> ADP + Orthophosphate + (S)-Methylmalonyl-CoA (R01859, EC 6.4.1.3). Catalysed by propionyl-CoA carboxylase alpha subunit: CEW88_13730; propionyl-CoA carboxylase beta subunit: CEW88_13755.
13. (S)-Methylmalonyl-CoA => (R)-Methylmalonyl-CoA. (R)-Methylmalonyl-CoA <=> (S)-Methylmalonyl-CoA (R02765, EC 5.1.99.1). Catalysed by methylmalonyl-CoA/ethylmalonyl-CoA epimerase: mce.
14. (R)-Methylmalonyl-CoA <=> Succinyl-CoA (R00833, EC 5.4.99.2). Catalysed by methylmalonyl-CoA mutase: CEW88_13720.

Pentose phosphate pathway (Pentose phosphate cycle) (module M00004, complete in this genome):
1. beta-D-Glucose 6-phosphate => D-Glucono-1,5-lactone 6-phosphate. beta-D-Glucose 6-phosphate + NADP+ <=> D-Glucono-1,5-lactone 6-phosphate + NADPH + H+ (R02736, EC 1.1.1.363, 1.1.1.49). Catalysed by glucose-6-phosphate 1-dehydrogenase: zwf (CEW88_06960). Alternatively: beta-D-Glucose 6-phosphate + NAD+ <=> D-Glucono-1,5-lactone 6-phosphate + NADH + H+ (R10907, EC 1.1.1.363). Catalysed by glucose-6-phosphate 1-dehydrogenase: zwf.
2. D-Glucono-1,5-lactone 6-phosphate => 6-Phospho-D-gluconate. D-Glucono-1,5-lactone 6-phosphate + H2O <=> 6-Phospho-D-gluconate (R02035, EC 3.1.1.31). Catalysed by 6-phosphogluconolactonase: pgl (CEW88_06965).
3. 6-Phospho-D-gluconate => D-Ribulose 5-phosphate. 6-Phospho-D-gluconate + NADP+ <=> D-Ribulose 5-phosphate + CO2 + NADPH + H+ (R01528, EC 1.1.1.44). Catalysed by 6-phosphogluconate dehydrogenase: CEW88_04255. Alternatively: 6-Phospho-D-gluconate + NAD+ <=> D-Ribulose 5-phosphate + CO2 + NADH + H+ (R10221, EC 1.1.1.343). Catalysed by 6-phosphogluconate dehydrogenase: CEW88_04255.
4. D-Ribulose 5-phosphate <=> D-Xylulose 5-phosphate (R01529, EC 5.1.3.1). Catalysed by ribulose-phosphate 3-epimerase: CEW88_10640.
5. From the product of step 3: D-Ribulose 5-phosphate <=> D-Ribose 5-phosphate. D-Ribose 5-phosphate <=> D-Ribulose 5-phosphate (R01056, EC 5.3.1.6). Catalysed by ribose 5-phosphate isomerase A: CEW88_09795; ribose 5-phosphate isomerase B: rpiB (CEW88_15875).
6. D-Ribose 5-phosphate + D-Xylulose 5-phosphate <=> Sedoheptulose 7-phosphate + D-Glyceraldehyde 3-phosphate. Sedoheptulose 7-phosphate + D-Glyceraldehyde 3-phosphate <=> D-Ribose 5-phosphate + D-Xylulose 5-phosphate (R01641, EC 2.2.1.1). Catalysed by transketolase: tkt (CEW88_07030).
7. Sedoheptulose 7-phosphate + D-Glyceraldehyde 3-phosphate <=> D-Erythrose 4-phosphate + D-Fructose 6-phosphate (R08575, EC 2.2.1.2). Catalysed by transaldolase: fsa (CEW88_03190).
8. D-Erythrose 4-phosphate + D-Xylulose 5-phosphate <=> D-Fructose 6-phosphate + D-Glyceraldehyde 3-phosphate. D-Fructose 6-phosphate + D-Glyceraldehyde 3-phosphate <=> D-Erythrose 4-phosphate + D-Xylulose 5-phosphate (R01067, EC 2.2.1.1). Catalysed by transketolase: tkt.
9. D-Fructose 6-phosphate <=> alpha-D-Glucose 6-phosphate. alpha-D-Glucose 6-phosphate <=> D-Fructose 6-phosphate (R13199, EC 5.3.1.9). Catalysed by glucose-6-phosphate isomerase: CEW88_06970.
10. alpha-D-Glucose 6-phosphate <=> beta-D-Glucose 6-phosphate (R02739, EC 5.3.1.9). Catalysed by glucose-6-phosphate isomerase: CEW88_06970.

Glycolysis (Embden-Meyerhof pathway), glucose => pyruvate (module M00001, complete in this genome):
1. alpha-D-Glucose => alpha-D-Glucose 6-phosphate. ATP + alpha-D-Glucose <=> ADP + alpha-D-Glucose 6-phosphate (R01786, EC 2.7.1.2). Catalysed by glucokinase: CEW88_07095.
2. alpha-D-Glucose 6-phosphate <=> D-Fructose 6-phosphate. Reaction R13199 (CEW88_06970), as in step 9 of module M00004.
3. D-Fructose 6-phosphate => D-Fructose 1,6-bisphosphate. ATP + D-Fructose 6-phosphate <=> ADP + D-Fructose 1,6-bisphosphate (R00756, EC 2.7.1.11). Catalysed by 6-phosphofructokinase 2: CEW88_01260.
4. D-Fructose 1,6-bisphosphate <=> Glycerone phosphate + D-Glyceraldehyde 3-phosphate (R01068, EC 4.1.2.13). Catalysed by fructose-bisphosphate aldolase, class I: CEW88_08110.
5. Glycerone phosphate <=> D-Glyceraldehyde 3-phosphate. D-Glyceraldehyde 3-phosphate <=> Glycerone phosphate (R01015, EC 5.3.1.1). Catalysed by triosephosphate isomerase (TIM): CEW88_09000.
6. D-Glyceraldehyde 3-phosphate <=> 3-Phospho-D-glyceroyl phosphate. D-Glyceraldehyde 3-phosphate + Orthophosphate + NAD+ <=> 3-Phospho-D-glyceroyl phosphate + NADH + H+ (R01061, EC 1.2.1.12). Catalysed by glyceraldehyde 3-phosphate dehydrogenase (phosphorylating): gap (CEW88_07020), gap (CEW88_07795), CEW88_20945.
7. 3-Phospho-D-glyceroyl phosphate <=> 3-Phospho-D-glycerate. ATP + 3-Phospho-D-glycerate <=> ADP + 3-Phospho-D-glyceroyl phosphate (R01512, EC 2.7.2.3). Catalysed by phosphoglycerate kinase: pgk (CEW88_06515).
8. 3-Phospho-D-glycerate <=> 2-Phospho-D-glycerate. 2-Phospho-D-glycerate <=> 3-Phospho-D-glycerate (R01518, EC 5.4.2.12). Catalysed by 2,3-bisphosphoglycerate-independent phosphoglycerate mutase: CEW88_12735.
9. 2-Phospho-D-glycerate <=> Phosphoenolpyruvate. 2-Phospho-D-glycerate <=> Phosphoenolpyruvate + H2O (R00658, EC 4.2.1.11). Catalysed by enolase 1/2/3: CEW88_07045.
10. Phosphoenolpyruvate => Pyruvate. ATP + Pyruvate <=> ADP + Phosphoenolpyruvate (R00200, EC 2.7.1.40). Catalysed by pyruvate kinase: pyk (CEW88_12580).

Citrate cycle (TCA cycle, Krebs cycle) (module M00009, complete in this genome):
1. Acetyl-CoA + Oxaloacetate <=> Citrate. Citrate + CoA <=> Acetyl-CoA + H2O + Oxaloacetate (R00351, EC 2.3.3.1). Catalysed by citrate synthase: gltA (CEW88_07705), CEW88_07710.
2. Citrate => Isocitrate. Citrate <=> cis-Aconitate + H2O (R01325, EC 4.2.1.3). Catalysed by aconitate hydratase: acnA (CEW88_07905); aconitate hydratase 2 / 2-methylisocitrate dehydratase: CEW88_16675. Then: Isocitrate <=> cis-Aconitate + H2O (R01900, EC 4.2.1.3). Catalysed by aconitate hydratase: acnA; aconitate hydratase 2 / 2-methylisocitrate dehydratase: CEW88_16675. Alternatively: Citrate <=> Isocitrate (R01324, EC 4.2.1.3). Catalysed by aconitate hydratase: acnA; aconitate hydratase 2 / 2-methylisocitrate dehydratase: CEW88_16675.
3. Isocitrate => 2-Oxoglutarate. Isocitrate + NADP+ <=> Oxalosuccinate + NADPH + H+ (R01899, EC 1.1.1.42). Catalysed by isocitrate dehydrogenase: CEW88_07190, CEW88_20895. Then: Oxalosuccinate <=> 2-Oxoglutarate + CO2 (R00268, EC 1.1.1.42). Catalysed by isocitrate dehydrogenase: CEW88_07190, CEW88_20895. Alternatively: Isocitrate + NADP+ <=> 2-Oxoglutarate + CO2 + NADPH + H+ (R00267, EC 1.1.1.42). Catalysed by isocitrate dehydrogenase: CEW88_07190, CEW88_20895.
4. 2-Oxoglutarate + Enzyme N6-(lipoyl)lysine => [Dihydrolipoyllysine-residue succinyltransferase] S-succinyldihydrolipoyllysine. 2-Oxoglutarate + Thiamin diphosphate <=> 3-Carboxy-1-hydroxypropyl-ThPP + CO2 (R00621, EC 1.2.4.2). Catalysed by 2-oxoglutarate dehydrogenase E1 component: CEW88_11210. Then: 3-Carboxy-1-hydroxypropyl-ThPP + Enzyme N6-(lipoyl)lysine <=> [Dihydrolipoyllysine-residue succinyltransferase] S-succinyldihydrolipoyllysine + Thiamin diphosphate (R03316, EC 1.2.4.2). Catalysed by 2-oxoglutarate dehydrogenase E1 component: CEW88_11210. Alternatively: 2-Oxoglutarate + Enzyme N6-(lipoyl)lysine <=> [Dihydrolipoyllysine-residue succinyltransferase] S-succinyldihydrolipoyllysine + CO2 (R01700, EC 1.2.4.2). Catalysed by 2-oxoglutarate dehydrogenase E1 component: CEW88_11210.
5. [Dihydrolipoyllysine-residue succinyltransferase] S-succinyldihydrolipoyllysine => Succinyl-CoA + Enzyme N6-(dihydrolipoyl)lysine. Succinyl-CoA + Enzyme N6-(dihydrolipoyl)lysine <=> CoA + [Dihydrolipoyllysine-residue succinyltransferase] S-succinyldihydrolipoyllysine (R02570, EC 2.3.1.61). Catalysed by 2-oxoglutarate dehydrogenase E2 component (dihydrolipoamide succinyltransferase): CEW88_11215.
6. Enzyme N6-(dihydrolipoyl)lysine => Enzyme N6-(lipoyl)lysine. Enzyme N6-(dihydrolipoyl)lysine + NAD+ <=> Enzyme N6-(lipoyl)lysine + NADH + H+ (R07618, EC 1.8.1.4). Catalysed by dihydrolipoyl dehydrogenase: lpdA (CEW88_09385), lpdA (CEW88_11230).
7. Succinyl-CoA <=> Succinate. ATP + Succinate + CoA <=> ADP + Orthophosphate + Succinyl-CoA (R00405, EC 6.2.1.5). Catalysed by succinyl-CoA synthetase alpha subunit: CEW88_11205; succinyl-CoA synthetase beta subunit: CEW88_11200. Alternatively: Succinyl-CoA + Acetate <=> Acetyl-CoA + Succinate (R10343, EC 2.8.3.18). Catalysed by succinyl-CoA:acetate CoA-transferase: CEW88_11550.
8. Succinate <=> Fumarate. Quinone + Succinate <=> Hydroquinone + Fumarate (R02164, EC 1.3.5.1). Catalysed by succinate dehydrogenase flavoprotein subunit: CEW88_11135; succinate dehydrogenase iron-sulfur subunit: CEW88_11125; succinate dehydrogenase cytochrome b subunit: sdhC (CEW88_11145); succinate dehydrogenase membrane anchor subunit: sdhD (CEW88_11140).
9. Fumarate <=> (S)-Malate. (S)-Malate <=> Fumarate + H2O (R01082, EC 4.2.1.2). Catalysed by fumarate hydratase, class II: fumC (CEW88_07860).
10. (S)-Malate <=> Oxaloacetate. (S)-Malate + NAD+ <=> Oxaloacetate + NADH + H+ (R00342, EC 1.1.1.37). Catalysed by malate dehydrogenase: mdh (CEW88_11195).

Entner-Doudoroff pathway, glucose-6P => glyceraldehyde-3P + pyruvate (module M00008, complete in this genome):
1. beta-D-Glucose 6-phosphate => D-Glucono-1,5-lactone 6-phosphate. Reaction R02736 (zwf), as in step 1 of module M00004.
2. D-Glucono-1,5-lactone 6-phosphate => 6-Phospho-D-gluconate. Reaction R02035 (pgl), as in step 2 of module M00004.
3. 6-Phospho-D-gluconate => 2-Dehydro-3-deoxy-6-phospho-D-gluconate. 6-Phospho-D-gluconate <=> 2-Dehydro-3-deoxy-6-phospho-D-gluconate + H2O (R02036, EC 4.2.1.12). Catalysed by phosphogluconate dehydratase: CEW88_16330.
4. 2-Dehydro-3-deoxy-6-phospho-D-gluconate <=> D-Glyceraldehyde 3-phosphate + Pyruvate (R05605, EC 4.1.2.14). Catalysed by 2-dehydro-3-deoxyphosphogluconate aldolase / (4S)-4-hydroxy-2-oxoglutarate aldolase: CEW88_16325.

Glycine cleavage system (module M00621, complete in this genome):
1. Glycine + Lipoylprotein <=> [Protein]-S8-aminomethyldihydrolipoyllysine + CO2 (R03425, EC 1.4.4.2). Catalysed by glycine cleavage system P protein (glycine dehydrogenase): gcvP (CEW88_01225).
2. [Protein]-S8-aminomethyldihydrolipoyllysine + Tetrahydrofolate <=> Dihydrolipoylprotein + 5,10-Methylenetetrahydrofolate + Ammonia (R04125, EC 2.1.2.10). Catalysed by glycine cleavage system T protein (aminomethyltransferase): gcvT (CEW88_01235).
3. Dihydrolipoylprotein => Lipoylprotein. Dihydrolipoylprotein + NAD+ <=> Lipoylprotein + NADH + H+ (R03815, EC 1.8.1.4). Catalysed by dihydrolipoyl dehydrogenase: lpdA.
4. From the substrate of step 2: Glycine + Tetrahydrofolate => Ammonia + 5,10-Methylenetetrahydrofolate. Glycine + Tetrahydrofolate + NAD+ <=> 5,10-Methylenetetrahydrofolate + Ammonia + CO2 + NADH + H+ (R01221, EC 1.4.1.27). Catalysed by glycine cleavage system P protein (glycine dehydrogenase): gcvP; dihydrolipoyl dehydrogenase: lpdA; glycine cleavage system T protein (aminomethyltransferase): gcvT; glycine cleavage system H protein: gcvH (CEW88_01230).

Serine biosynthesis, glycerate-3P => serine (module M00020, complete in this genome):
1. 3-Phospho-D-glycerate => 3-Phosphonooxypyruvate. 3-Phospho-D-glycerate + NAD+ <=> 3-Phosphonooxypyruvate + NADH + H+ (R01513, EC 1.1.1.95). Catalysed by D-3-phosphoglycerate dehydrogenase / 2-oxoglutarate reductase: CEW88_01800, CEW88_19475, CEW88_20035, CEW88_21360.
2. 3-Phosphonooxypyruvate => O-Phospho-L-serine. O-Phospho-L-serine + 2-Oxoglutarate <=> 3-Phosphonooxypyruvate + L-Glutamate (R04173, EC 2.6.1.52). Catalysed by phosphoserine aminotransferase: CEW88_01795.
3. O-Phospho-L-serine => L-Serine. O-Phospho-L-serine + H2O <=> L-Serine + Orthophosphate (R00582, EC 3.1.3.3). Catalysed by phosphoserine phosphatase: serB (CEW88_12310).

Cysteine biosynthesis, serine => cysteine (module M00021, complete in this genome):
1. L-Serine => O-Acetyl-L-serine. L-Serine + Acetyl-CoA <=> O-Acetyl-L-serine + CoA (R00586, EC 2.3.1.30). Catalysed by serine O-acetyltransferase: cysE (CEW88_06490), CEW88_16050.
2. O-Acetyl-L-serine + Hydrogen sulfide => L-Cysteine. O-Acetyl-L-serine + Hydrogen sulfide <=> L-Cysteine + Acetate (R00897, EC 2.5.1.47). Catalysed by cysteine synthase: CEW88_06920, CEW88_17415, cysK (CEW88_17665).

CAM (Crassulacean acid metabolism), light (module M00169, complete in this genome):
1. (S)-Malate <=> Pyruvate + CO2. (S)-Malate + NADP+ <=> Pyruvate + CO2 + NADPH + H+ (R00216, EC 1.1.1.40). Catalysed by malate dehydrogenase (oxaloacetate-decarboxylating)(NADP+): CEW88_00545, CEW88_17270.
2. Pyruvate => Phosphoenolpyruvate. ATP + Pyruvate + Orthophosphate <=> AMP + Phosphoenolpyruvate + Diphosphate (R00206, EC 2.7.9.1). Catalysed by pyruvate, orthophosphate dikinase: CEW88_11010.

Reductive pentose phosphate cycle (Calvin cycle) (module M00165, partly present):
1. CO2 + D-Ribulose 1,5-bisphosphate => 3-Phospho-D-glycerate. Reaction R00024.
2. 3-Phospho-D-glycerate <=> 3-Phospho-D-glyceroyl phosphate. Reaction R01512 (pgk), as in step 7 of module M00001.
3. 3-Phospho-D-glyceroyl phosphate <=> D-Glyceraldehyde 3-phosphate. Reaction R01061 (gap, CEW88_20945), as in step 6 of module M00001.
4. D-Glyceraldehyde 3-phosphate <=> Glycerone phosphate. Reaction R01015 (CEW88_09000), as in step 5 of module M00001.
5. D-Glyceraldehyde 3-phosphate + Glycerone phosphate <=> D-Fructose 1,6-bisphosphate. Reaction R01068 (CEW88_08110), as in step 4 of module M00001.
6. D-Fructose 1,6-bisphosphate => D-Fructose 6-phosphate. D-Fructose 1,6-bisphosphate + H2O <=> D-Fructose 6-phosphate + Orthophosphate (R00762, EC 3.1.3.11). Catalysed by fructose-1,6-bisphosphatase I: CEW88_20380; fructose-1,6-bisphosphatase II / sedoheptulose-1,7-bisphosphatase: glpX (CEW88_09860).
7. D-Fructose 6-phosphate + D-Glyceraldehyde 3-phosphate <=> D-Erythrose 4-phosphate + D-Xylulose 5-phosphate. Reaction R01067 (tkt), as in step 8 of module M00004.
8. D-Erythrose 4-phosphate + Glycerone phosphate => Sedoheptulose 1,7-bisphosphate. Sedoheptulose 1,7-bisphosphate <=> Glycerone phosphate + D-Erythrose 4-phosphate (R01829, EC 4.1.2.13). Catalysed by fructose-bisphosphate aldolase, class I: CEW88_08110.
9. From the product of step 7: D-Erythrose 4-phosphate + D-Fructose 6-phosphate <=> Sedoheptulose 7-phosphate + D-Glyceraldehyde 3-phosphate. Reaction R08575 (fsa), as in step 7 of module M00004.
10. From the product of step 8: Sedoheptulose 1,7-bisphosphate => Sedoheptulose 7-phosphate. Sedoheptulose 1,7-bisphosphate + H2O <=> Sedoheptulose 7-phosphate + Orthophosphate (R01845, EC 3.1.3.11, 3.1.3.37). Catalysed by fructose-1,6-bisphosphatase II / sedoheptulose-1,7-bisphosphatase: glpX.
11. Sedoheptulose 7-phosphate + D-Glyceraldehyde 3-phosphate <=> D-Ribose 5-phosphate + D-Xylulose 5-phosphate. Reaction R01641 (tkt), as in step 6 of module M00004.
12. D-Ribose 5-phosphate <=> D-Ribulose 5-phosphate. Reaction R01056 (CEW88_09795, rpiB), as in step 5 of module M00004.
13. From the product of step 11: D-Xylulose 5-phosphate <=> D-Ribulose 5-phosphate. Reaction R01529 (CEW88_10640), as in step 4 of module M00004.
14. D-Ribulose 5-phosphate => D-Ribulose 1,5-bisphosphate. Reaction R01523.

3-Hydroxypropionate bi-cycle (module M00376, partly present):
1. Acetyl-CoA => Malonyl-CoA. ATP + Acetyl-CoA + HCO3- <=> ADP + Orthophosphate + Malonyl-CoA (R00742, EC 6.4.1.2). Catalysed by acetyl-CoA carboxylase, biotin carboxylase subunit: accC (CEW88_10050); acetyl-CoA carboxylase carboxyl transferase subunit alpha: CEW88_13365; acetyl-CoA carboxylase carboxyl transferase subunit beta: CEW88_12915; acetyl-CoA carboxylase biotin carboxyl carrier protein: accB (CEW88_10045).
2. Malonyl-CoA => 3-Oxopropanoate. Reaction R00740.
3. 3-Oxopropanoate => 3-Hydroxypropanoate. Reaction R09289.
4. 3-Hydroxypropanoate => 3-Hydroxypropionyl-CoA. Reaction R09286.
5. 3-Hydroxypropionyl-CoA => Propenoyl-CoA. 3-Hydroxypropionyl-CoA <=> Propenoyl-CoA + H2O (R03045, EC 4.2.1.17). Catalysed by 3-hydroxyacyl-CoA dehydrogenase / enoyl-CoA hydratase / 3-hydroxybutyryl-CoA epimerase: CEW88_11080.
6. Propenoyl-CoA => Propanoyl-CoA. Reaction R00919.
7. Propanoyl-CoA => (S)-Methylmalonyl-CoA. Reaction R01859 (CEW88_13730, CEW88_13755), as in step 12 of module M00373.
8. (S)-Methylmalonyl-CoA => (R)-Methylmalonyl-CoA. Reaction R02765 (mce), as in step 13 of module M00373.
9. (R)-Methylmalonyl-CoA => Succinyl-CoA. Reaction R00833 (CEW88_13720), as in step 14 of module M00373.
10. Succinyl-CoA <=> Succinate. Reaction R00406.
11. Succinate <=> Fumarate. Reaction R02164 (CEW88_11135, CEW88_11125, sdhC, sdhD), as in step 8 of module M00009.
12. Fumarate <=> (S)-Malate. Reaction R01082 (fumC), as in step 9 of module M00009.
13. (S)-Malate <=> L-Malyl-CoA. Reaction R00406.
14. L-Malyl-CoA <=> Acetyl-CoA + Glyoxylate. Reaction R00473 (CEW88_13335), as in step 10 of module M00373.
15. From the product of step 6: Propanoyl-CoA <=> L-erythro-3-Methylmalyl-CoA. Reaction R00934 (CEW88_13335), as in step 9 of module M00373.
16. L-erythro-3-Methylmalyl-CoA <=> 2-Methylfumaryl-CoA. Reaction R05076 (CEW88_11150), as in step 8 of module M00373.
17. 2-Methylfumaryl-CoA => 3-Methylfumaryl-CoA. Reaction R09283.
18. 3-Methylfumaryl-CoA => (3S)-Citramalyl-CoA. Reaction R09282.
19. (3S)-Citramalyl-CoA <=> Acetyl-CoA + Pyruvate (R00237, EC 4.1.3.25). Catalysed by malyl-CoA/(S)-citramalyl-CoA lyase: CEW88_13335.

Reductive citrate cycle (Arnon-Buchanan cycle) (module M00173, partly present):
1. Acetyl-CoA <=> Pyruvate. Reaction R01196 or R10866.
2. Pyruvate => Phosphoenolpyruvate. ATP + Pyruvate + H2O <=> AMP + Phosphoenolpyruvate + Orthophosphate (R00199, EC 2.7.9.2). Catalysed by pyruvate, water dikinase: CEW88_14795. Alternatively: Reaction R00206 (CEW88_11010), as in step 2 of module M00169.
3. Phosphoenolpyruvate => Oxaloacetate. Reaction R00345.
Alternative to steps 2-3: Pyruvate => Oxaloacetate. ATP + Pyruvate + HCO3- <=> ADP + Orthophosphate + Oxaloacetate (R00344, EC 6.4.1.1). Catalysed by pyruvate carboxylase: CEW88_03300.
4. Oxaloacetate <=> (S)-Malate. Reaction R00342 (mdh), as in step 10 of module M00009.
5. (S)-Malate <=> Fumarate. Reaction R01082 (fumC), as in step 9 of module M00009.
6. Fumarate <=> Succinate. Reaction R02164 (CEW88_11135, CEW88_11125, sdhC, sdhD), as in step 8 of module M00009.
7. Succinate <=> Succinyl-CoA. Reaction R00405 (CEW88_11205, CEW88_11200), as in step 7 of module M00009.
8. Succinyl-CoA <=> 2-Oxoglutarate. Reaction R01197.
9. 2-Oxoglutarate <=> Isocitrate. Reaction R00267 (CEW88_07190, CEW88_20895), as in step 3 of module M00009.
10. Isocitrate => cis-Aconitate. Reaction R01900 (acnA, CEW88_16675), as in step 2 of module M00009.
11. cis-Aconitate => Citrate. Reaction R01325 (acnA, CEW88_16675), as in step 2 of module M00009.
12. Citrate => (3S)-Citryl-CoA. Reaction R01322.
13. (3S)-Citryl-CoA => Oxaloacetate + Acetyl-CoA. Reaction R00354.

Formaldehyde assimilation, serine pathway (module M00346, partly present):
1. Glycine => L-Serine. 5,10-Methylenetetrahydrofolate + Glycine + H2O <=> Tetrahydrofolate + L-Serine (R00945, EC 2.1.2.1). Catalysed by glycine hydroxymethyltransferase: glyA (CEW88_13970), glyA (CEW88_15940).
2. L-Serine => Hydroxypyruvate. L-Serine + Glyoxylate <=> Hydroxypyruvate + Glycine (R00588, EC 2.6.1.45). Catalysed by alanine-glyoxylate transaminase / serine-glyoxylate transaminase / serine-pyruvate transaminase: CEW88_09915, CEW88_19990.
3. Hydroxypyruvate => D-Glycerate. Reaction R01388.
4. D-Glycerate => 2-Phospho-D-glycerate. D-Glycerate + ATP <=> 2-Phospho-D-glycerate + ADP (R08572, EC 2.7.1.165). Catalysed by glycerate 2-kinase: CEW88_06205.
5. 2-Phospho-D-glycerate <=> Phosphoenolpyruvate. Reaction R00658 (CEW88_07045), as in step 9 of module M00001.
6. Phosphoenolpyruvate => Oxaloacetate. Reaction R00345.
7. Oxaloacetate <=> (S)-Malate. Reaction R00342 (mdh), as in step 10 of module M00009.
8. (S)-Malate => L-Malyl-CoA. Reaction R01256.
9. L-Malyl-CoA <=> Glyoxylate. Reaction R00473 (CEW88_13335), as in step 10 of module M00373.
10. Glyoxylate => Glycine. Reaction R00588 (CEW88_09915, CEW88_19990), as in step 2 of module M00346.

Photorespiration (module M00532, partly present):
1. D-Ribulose 1,5-bisphosphate => 2-Phosphoglycolate + 3-Phospho-D-glycerate. Reaction R03140.
2. 2-Phosphoglycolate => Glycolate. Reaction R01334.
3. Glycolate + Oxygen => Glyoxylate + Hydrogen peroxide. Reaction R00475.
4. Hydrogen peroxide => Oxygen. 2 Hydrogen peroxide <=> Oxygen + 2 H2O (R00009, EC 1.11.1.6). Catalysed by catalase: CEW88_03800, CEW88_08740.
5. From the product of step 3: Glyoxylate + L-Glutamate => 2-Oxoglutarate + Glycine. Glycine + 2-Oxoglutarate <=> Glyoxylate + L-Glutamate (R00372, EC 2.6.1.44). Catalysed by alanine-glyoxylate transaminase / serine-glyoxylate transaminase / serine-pyruvate transaminase: CEW88_09915, CEW88_19990.
Alternative to step 5: Glyoxylate => Glycine. L-Alanine + Glyoxylate <=> Pyruvate + Glycine (R00369, EC 2.6.1.44). Catalysed by alanine-glyoxylate transaminase / serine-glyoxylate transaminase / serine-pyruvate transaminase: CEW88_09915, CEW88_19990.
6. Glycine => L-Serine. Reaction R00945 (glyA), as in step 1 of module M00346.
7. L-Serine + Glyoxylate => Hydroxypyruvate + Glycine. Reaction R00588 (CEW88_09915, CEW88_19990), as in step 2 of module M00346.
8. Hydroxypyruvate => D-Glycerate. Reaction R01388 or R01392.
9. D-Glycerate => 3-Phospho-D-glycerate. Reaction R01514.
10. From the product of step 7: Glycine => Ammonia. Reaction R01221 (gcvP, lpdA, gcvT, gcvH), as in step 4 of module M00621.

Further reactions:
Crotonoyl-CoA <=> (S)-3-Hydroxybutanoyl-CoA. (S)-3-Hydroxybutanoyl-CoA <=> Crotonoyl-CoA + H2O (R03026, EC 4.2.1.150, 4.2.1.17). Catalysed by short-chain-enoyl-CoA hydratase: CEW88_00850; 3-hydroxyacyl-CoA dehydrogenase / enoyl-CoA hydratase / 3-hydroxybutyryl-CoA epimerase: CEW88_11080.
(S)-3-Hydroxybutanoyl-CoA <=> Acetoacetyl-CoA. (S)-3-Hydroxybutanoyl-CoA + NAD+ <=> Acetoacetyl-CoA + NADH + H+ (R01975, EC 1.1.1.35). Catalysed by 3-hydroxyacyl-CoA dehydrogenase / enoyl-CoA hydratase / 3-hydroxybutyryl-CoA epimerase: CEW88_11080; 3-hydroxyacyl-CoA dehydrogenase: CEW88_05475, CEW88_22720, CEW88_23085.
Acetate => Acetyl-CoA. ATP + Acetate + CoA <=> AMP + Diphosphate + Acetyl-CoA (R00235, EC 6.2.1.1). Catalysed by acetyl-CoA synthetase: acs (CEW88_05945), CEW88_09185, acs (CEW88_10035).
Formate + Tetrahydrofolate => 10-Formyltetrahydrofolate. Tetrahydrofolate + Formate + ATP <=> ADP + Orthophosphate + 10-Formyltetrahydrofolate (R00943, EC 6.3.4.3). Catalysed by formate--tetrahydrofolate ligase: CEW88_13250.
10-Formyltetrahydrofolate => 5,10-Methenyltetrahydrofolate. 5,10-Methenyltetrahydrofolate + H2O <=> 10-Formyltetrahydrofolate + H+ (R01655, EC 3.5.4.9). Catalysed by methylenetetrahydrofolate dehydrogenase (NADP+) / methenyltetrahydrofolate cyclohydrolase: CEW88_13240.
5,10-Methenyltetrahydrofolate => 5,10-Methylenetetrahydrofolate. 5,10-Methylenetetrahydrofolate + NADP+ <=> 5,10-Methenyltetrahydrofolate + NADPH (R01220, EC 1.5.1.5). Catalysed by methylenetetrahydrofolate dehydrogenase (NADP+) / methenyltetrahydrofolate cyclohydrolase: CEW88_13240.
5,10-Methylenetetrahydrofolate => 5-Methyltetrahydrofolate. 5-Methyltetrahydrofolate + NAD+ <=> 5,10-Methylenetetrahydrofolate + NADH + H+ (R07168, EC 1.5.1.54). Catalysed by methylenetetrahydrofolate reductase (NADH): metF (CEW88_05540), CEW88_06175.
3-Oxopropanoate => Acetyl-CoA. 3-Oxopropanoate + CoA + NAD+ <=> Acetyl-CoA + CO2 + NADH + H+ (R00705, EC 1.2.1.18, 1.2.1.27). Catalysed by malonate-semialdehyde dehydrogenase (acetylating) / methylmalonate-semialdehyde dehydrogenase: mmsA (CEW88_07825).
3-Oxopropanoate => Acetyl-CoA. 3-Oxopropanoate + CoA + NADP+ <=> Acetyl-CoA + CO2 + NADPH + H+ (R00706, EC 1.2.1.18). Catalysed by malonate-semialdehyde dehydrogenase (acetylating) / methylmalonate-semialdehyde dehydrogenase: mmsA.
Trimethylamine => 2-(Methylthio)ethanesulfonate. Trimethylamine + Coenzyme M <=> 2-(Methylthio)ethanesulfonate + Dimethylamine (R09124, EC 2.1.1.250). Catalysed by trimethylamine---corrinoid protein Co-methyltransferase: CEW88_08755.
2-Dehydro-3-deoxy-D-gluconate => 2-Dehydro-3-deoxy-6-phospho-D-gluconate. ATP + 2-Dehydro-3-deoxy-D-gluconate <=> ADP + 2-Dehydro-3-deoxy-6-phospho-D-gluconate (R01541, EC 2.7.1.45). Catalysed by 2-dehydro-3-deoxygluconokinase: CEW88_03650.
Oxaloacetate => Phosphoenolpyruvate. ATP + Oxaloacetate <=> ADP + Phosphoenolpyruvate + CO2 (R00341, EC 4.1.1.49). Catalysed by phosphoenolpyruvate carboxykinase (ATP): CEW88_12505.
D-Ribose 5-phosphate <=> 5-Phospho-alpha-D-ribose 1-diphosphate. ATP + D-Ribose 5-phosphate <=> AMP + 5-Phospho-alpha-D-ribose 1-diphosphate (R01049, EC 2.7.6.1). Catalysed by ribose-phosphate pyrophosphokinase: CEW88_02035.
2-Oxoglutarate <=> L-Glutamate. L-Glutamate + NADP+ + H2O <=> 2-Oxoglutarate + Ammonia + NADPH + H+ (R00248, EC 1.4.1.3). Catalysed by glutamate dehydrogenase (NAD(P)+): CEW88_10440.
(Z)-But-2-ene-1,2,3-tricarboxylate <=> (2S,3R)-3-Hydroxybutane-1,2,3-tricarboxylate. (2S,3R)-3-Hydroxybutane-1,2,3-tricarboxylate <=> (Z)-But-2-ene-1,2,3-tricarboxylate + H2O (R04425, EC 4.2.1.99). Catalysed by aconitate hydratase 2 / 2-methylisocitrate dehydratase: CEW88_16675; aconitate hydratase A / 2-methylisocitrate dehydratase: acnA.
(S)-Malate <=> Acetyl-CoA + Glyoxylate. (S)-Malate + CoA <=> Acetyl-CoA + H2O + Glyoxylate (R00472, EC 2.3.3.9). Catalysed by malate synthase: CEW88_08080.
Pyruvate => Acetyl-CoA. Pyruvate + CoA + NAD+ <=> Acetyl-CoA + CO2 + NADH + H+ (R00209, EC 1.2.1.104). Catalysed by pyruvate dehydrogenase E1 component subunit alpha: pdhA (CEW88_06505); pyruvate dehydrogenase E1 component subunit beta: CEW88_06500; pyruvate dehydrogenase E1 component: CEW88_21455; dihydrolipoyl dehydrogenase: lpdA; pyruvate dehydrogenase E2 component (dihydrolipoyllysine-residue acetyltransferase): CEW88_06495.
(S)-3-Hydroxybutanoyl-CoA <=> Acetoacetyl-CoA. (S)-3-Hydroxybutanoyl-CoA + NADP+ <=> Acetoacetyl-CoA + NADPH + H+ (R01976, EC 1.1.1.157). Catalysed by 3-hydroxybutyryl-CoA dehydrogenase: CEW88_12545.
2-Oxoglutarate => Succinyl-CoA. 2-Oxoglutarate + CoA + NAD+ <=> Succinyl-CoA + CO2 + NADH + H+ (R08549, EC 1.2.1.105). Catalysed by 2-oxoglutarate dehydrogenase E1 component: CEW88_11210; dihydrolipoyl dehydrogenase: lpdA; 2-oxoglutarate dehydrogenase E2 component (dihydrolipoamide succinyltransferase): CEW88_11215.
alpha-D-Glucose 6-phosphate <=> beta-D-Fructose 6-phosphate (R02740, EC 5.3.1.9). Catalysed by glucose-6-phosphate isomerase: CEW88_06970.
L-Serine => Ammonia + Pyruvate. L-Serine <=> Pyruvate + Ammonia (R00220, EC 4.3.1.17, 4.3.1.19). Catalysed by L-serine dehydratase: CEW88_09800; threonine dehydratase: CEW88_00515, CEW88_01735, CEW88_11440, CEW88_15390, CEW88_19215, CEW88_19995.
Formate => CO2. Formate + NAD+ <=> H+ + CO2 + NADH (R00519, EC 1.17.1.9). Catalysed by formate dehydrogenase major subunit: CEW88_21005, CEW88_21060; formate dehydrogenase beta subunit: CEW88_21065.
Formaldehyde => Formate. S-Formylglutathione + H2O <=> Formate + Glutathione (R00527, EC 3.1.2.12). Catalysed by S-formylglutathione hydrolase: fghA (CEW88_12950), fghA (CEW88_21800).
Formaldehyde => Formate. Glutathione + Formaldehyde <=> S-(Hydroxymethyl)glutathione (R06982, EC 4.4.1.22). Catalysed by S-(hydroxymethyl)glutathione synthase: gfa (CEW88_21860).
Formaldehyde => Formate. S-(Hydroxymethyl)glutathione + NAD+ <=> S-Formylglutathione + NADH + H+ (R06983, EC 1.1.1.284). Catalysed by S-(hydroxymethyl)glutathione dehydrogenase / alcohol dehydrogenase: CEW88_02405, CEW88_18445, CEW88_21805.
D-Glucono-1,5-lactone => D-Gluconic acid. D-Glucono-1,5-lactone + H2O <=> D-Gluconic acid (R01519, EC 3.1.1.17). Catalysed by gluconolactonase: CEW88_16915.

Modules complete in this genome:
Serine biosynthesis, glycerate-3P => serine (M00020)
Cysteine biosynthesis, serine => cysteine (M00021)
Citrate cycle, first carbon oxidation, oxaloacetate => 2-oxoglutarate (M00010)
Citrate cycle, second carbon oxidation, 2-oxoglutarate => oxaloacetate (M00011)
Glycolysis, core module involving three-carbon compounds (M00002)
Pentose phosphate pathway (Pentose phosphate cycle) (M00004)
PRPP biosynthesis, ribose-5P => PRPP (M00005)
Pentose phosphate pathway, oxidative phase, glucose-6P => ribulose-5P (M00006)
Glycolysis (Embden-Meyerhof pathway), glucose => pyruvate (M00001)
Pentose phosphate pathway, non-oxidative phase, fructose-6P => ribose-5P (M00007)
Entner-Doudoroff pathway, glucose-6P => glyceraldehyde-3P + pyruvate (M00008)
Citrate cycle (TCA cycle, Krebs cycle) (M00009)
Ethylmalonyl pathway (M00373)
Propanoyl-CoA metabolism, propanoyl-CoA => succinyl-CoA (M00741)
Glycine cleavage system (M00621)
Pyruvate oxidation, pyruvate => acetyl-CoA (M00307)
CAM (Crassulacean acid metabolism), light (M00169)
